One subsystem of AGORA2 Helicobacter pylori F30, a genome-scale metabolic model of Helicobacter pylori F30, version 2.01: 6 reactions and 7 genes.
Reactions are grouped by the subsystem they have in other AGORA2 strains.

reaction | equation | compartment | EC | gene rule | PMID
L-arabinose isomerase | L-arabinose ⇌ L-Ribulose | cytoplasm | 5.3.1.4 | HPF30_RS06485 | -
2-dehydro-3-deoxygluconokinase | 2-Dehydro-3-deoxy-D-gluconate + ATP → 2-Dehydro-3-deoxy-D-gluconate 6-phosphate + ADP + H+ | cytoplasm | 2.7.1.178, 2.7.1.45 | HPF30_RS02605 | -
D ribose aldose ketose isomerase | D-ribose ⇌ D-ribulose | cytoplasm | - | HPF30_RS00610 | -
D-Galactono-1,4-lactone hydroxyacylhydrolase | gamma-D-Galactonolactone + H2O ⇌ D-Galactonate + H+ | cytoplasm | - | WP_000979337.1 | -
L-ribulose-5-phosphate 3-epimerase | L-Ribulose 5-phosphate ⇌ L-Xylulose 5-phosphate | cytoplasm | - | 866345.4.1514_38.peg | -
xylose isomerase | aldehydo-D-xylose ⇌ D-xylulose | cytoplasm | 5.3.1.5 | HPF30_RS01205 or WP_000957595.1 | -

Genes: HPF30_RS06485, HPF30_RS02605, HPF30_RS00610, WP_000979337.1, 866345.4.1514_38.peg, HPF30_RS01205, WP_000957595.1

Subsystem: Pentose and glucuronate interconversions